Pathway: Microbial metabolism in diverse environments - Candidatus Bostrichicola ureolyticus
KEGG pathway bus01120
Organism: Candidatus Bostrichicola ureolyticus (Prokaryotes > Bacteria > Bacteroidota > Bostrichicola)
The steps and any description are KEGG's general ones. This genome's genes are matched to them by orthology.
Only part of this genome's gene assignments is listed here.
Class: Pathway map

Reactions:
- Urea <=> HCO3- + Ammonia. Urea + 2 H2O <=> HCO3- + 2 Ammonia (R13420, EC 3.5.1.5). Catalysed by urease subunit alpha: ureC (NHG04_00900).
- 2,3,4,5-Tetrahydrodipicolinate <=> (2S,4S)-4-Hydroxy-2,3,4,5-tetrahydrodipicolinate. 2,3,4,5-Tetrahydrodipicolinate + NAD+ + H2O <=> (2S,4S)-4-Hydroxy-2,3,4,5-tetrahydrodipicolinate + NADH + H+ (R04198, EC 1.17.1.8). Catalysed by 4-hydroxy-tetrahydrodipicolinate reductase: dapB (NHG04_00485).
- 2,3,4,5-Tetrahydrodipicolinate <=> (2S,4S)-4-Hydroxy-2,3,4,5-tetrahydrodipicolinate. 2,3,4,5-Tetrahydrodipicolinate + NADP+ + H2O <=> (2S,4S)-4-Hydroxy-2,3,4,5-tetrahydrodipicolinate + NADPH + H+ (R04199, EC 1.17.1.8). Catalysed by 4-hydroxy-tetrahydrodipicolinate reductase: dapB.
